Reference model reut: Porphyrin and Chlorophyll metabolism
Organism: Cupriavidus necator H16
23 reactions and 24 genes.

1. sirohydrochlorin cobaltochelatase (SRHCC), EC 4.99.1.3
   Co2+ + Sirohydrochlorin => Cobalt-precorrin 2 + 2 H+  (cytosol)
   Genes: H16_A2993

2. uroporphyrinogen methyltransferase (UPPMT), EC 2.1.1.107
   Uroporphyrinogen III + 2 S-Adenosyl-L-methionine => H+ + 2 S-Adenosyl-L-homocysteine + dihydrosirohydrochlorin  (cytosol)
   Genes: (H16_A2994) or (H16_A2919) or (H16_B2285)

3. uroporphyrinogen decarboxylase (UPPDC2), EC 4.1.1.37
   Uroporphyrinogen I + 4 H+ => 4 CO2 + Coproporphyrinogen I  (cytosol)
   Genes: H16_A3633

4. uroporphyrinogen decarboxylase (uroporphyrinogen III) (UPPDC1), EC 4.1.1.37
   Uroporphyrinogen III + 4 H+ => Coproporphyrinogen III + 4 CO2  (cytosol)
   Genes: H16_A3633

5. coproporphyrinogen oxidase (O2 required) (CPPPGO), EC 1.3.3.3
   2 H+ + Oxygen + Coproporphyrinogen III => 2 CO2 + 2 H2O + Protoporphyrinogen IX  (cytosol)
   Genes: H16_A0914

6. protoporphyrinogen oxidase (anaerobic) (PPHGOx), EC 1.3.3.4
   3 Fumarate + Protoporphyrinogen IX => Protoporphyrin + 3 Succinate  (cytosol)
   Genes: (H16_A2891) or (H16_B2453)

7. ferrochelatase (FERCLT), EC 4.99.1.1
   Fe2+ + Protoporphyrin => Protoheme + 2 H+  (cytosol)
   Genes: H16_A1134

8. Heme O synthase (HEMEOS), EC 2.5.1.-
   H2O + Protoheme + Farnesyl diphosphate + H+ => Heme O + Diphosphate  (cytosol)
   Genes: H16_A0352

9. putative hemeA synthase (PHEMEAS)
   H2O + Heme O => Heme A + 2 H2  (cytosol)
   Genes: H16_A0351

10. protoporphyrinogen oxidase (aerobic) (PPHGO), EC 1.3.3.4
   3 Oxygen + 2 Protoporphyrinogen IX => 6 H2O + 2 Protoporphyrin  (cytosol)
   Genes: (H16_A2891) or (H16_B2453)

11. Cobinamide adenyltransferase (CBIAT2), EC 2.5.1.17
   Cob(I)yrinate a,c diamide + ATP => Adenosyl + Inorganic triphosphate  (cytosol)
   Genes: (H16_A3090) or (H16_A2969)

12. adenosylcobyric acid synthase (ADNCOS), EC 6.3.5.10
   Adenosyl + 4 ATP + 4 H2O + 4 L-Glutamine => 3 H+ + 4 ADP + 4 L-Glutamate + 4 Phosphate + Adenosyl cobyrinate hexaamide  (cytosol)
   Genes: H16_A2961

13. cobalamin biosynthetic protein CobC (COBBP1), EC 6.3.1.10
   (R)-1-Aminopropan-2-ol + Adenosyl cobyrinate hexaamide + ATP => Phosphate + 2 H+ + ADP + Adenosyl cobinamide  (cytosol)
   Genes: (H16_A2964) or (H16_A2963)

14. Cobinamide adenyltransferase (CBIAT1), EC 2.5.1.17
   ATP + Cobinamide <=> Adenosyl cobinamide + Inorganic triphosphate  (cytosol)
   Genes: (H16_A3090) or (H16_A2969)

15. Adenosyl cobinamide kinase (ADCOBK), EC 2.7.1.156
   Adenosyl cobinamide + ATP => Adenosyl cobinamide phosphate + H+ + ADP  (cytosol)
   Genes: H16_A2962

16. Adenosyl cobinamide phosphate guanyltransferase (ACOBPGT), EC 2.7.7.62
   Adenosyl cobinamide phosphate + GTP => Diphosphate + Adenosine-GDP-cobinamide  (cytosol)
   Genes: H16_A2962

17. Adenosylcobalamin 5'-phosphate synthase (ADCOBPS), EC 2.7.8.26
   N1-(alpha-D-ribosyl)-5,6-dimethylbenzimidazole + Adenosine-GDP-cobinamide => GMP + H+ + Adenosylcobalamin  (cytosol)
   Genes: H16_A2967

18. cobalamin biosynthetic protein CobC (COBBP2), EC 6.3.1.10
   Adenosyl cobyrinate hexaamide + ATP + D-1-Aminopropan-2-ol O-phosphate => Adenosyl cobinamide phosphate + Phosphate + 2 H+ + ADP  (cytosol)
   Genes: (H16_A2964) or (H16_A2963)

19. Glutamyl-tRNA synthetase (GLUTRS), EC 6.1.1.17
   tRNA(Glu) + ATP + L-Glutamate => L-Glutamyl-tRNA(Glu) + AMP + Diphosphate + H+  (cytosol)
   Genes: (H16_A2716) or (H16_A2403)

20. glutamyl-tRNA reductase (GLUTRR), EC 1.2.1.70
   L-Glutamyl-tRNA(Glu) + Nicotinamide adenine dinucleotide phosphate -reduced + H+ => NADP+ + tRNA(Glu) + L-Glutamate  (cytosol)
   Genes: H16_A3339

21. glutamate-1-semialdehyde aminotransferase (GLU1SAT), EC 5.4.3.8
   L-Glutamate <=> 5-Amino-4-oxopentanoate  (cytosol)
   Genes: H16_A0734

22. porphobilinogen synthase (PPBINGS), EC 4.2.1.24
   2 5-Amino-4-oxopentanoate => H+ + 2 H2O + Porphobilinogen  (cytosol)
   Genes: H16_A3453

23. hydroxymethylbilane synthase (HMBS), EC 2.5.1.16
   H2O + 4 Porphobilinogen => 4 Ammonium + Hydroxymethylbilane  (cytosol)
   Genes: H16_A2920

Genes: H16_A2891, H16_B2453, H16_A0351, H16_A2716, H16_A2403, H16_A3339, H16_A2967, H16_A2993, H16_A1134, H16_A2994, H16_A2919, H16_B2285, H16_A0734, H16_A2961, H16_A0914, H16_A3633, H16_A2964, H16_A2963, H16_A2962, H16_A0352, H16_A2920, H16_A3090, H16_A2969, H16_A3453